SRR9206447.asm1 (Gibbons-Lab/2021_microbiome_course_data): Transport, Inner Membrane (part 2 of 2)
Organism: an organism or community that the file does not name
223 reactions and 82 genes.
The model file names no subsystems; reactions are grouped by the subsystem or pathway that their identifiers have in BiGG, VMH, KEGG or MetaCyc, so a group may be only a fragment of its pathway.

reaction | equation | compartment | EC | gene rule | PMID
PA140abcpp: Phosphatidate transport via ABC system (n-C14:0, periplasm) | ATP [cytosol] + H2O [cytosol] + 1,2-ditetradecanoyl-sn-glycerol 3-phosphate [cytosol] -> ADP [cytosol] + H+ [cytosol] + 1,2-ditetradecanoyl-sn-glycerol 3-phosphate [periplasm] + Phosphate [cytosol] | several | - | k141_109_32 | -
PA141abcpp: Phosphatidate transport via ABC system (n-C14:1, periplasm) | ATP [cytosol] + H2O [cytosol] + 1,2-ditetradec-7-enoyl-sn-glycerol 3-phosphate [cytosol] -> ADP [cytosol] + H+ [cytosol] + 1,2-ditetradec-7-enoyl-sn-glycerol 3-phosphate [periplasm] + Phosphate [cytosol] | several | - | k141_109_32 | -
PA160abcpp: Phosphatidate transport via ABC system (n-C16:0, periplasm) | ATP [cytosol] + H2O [cytosol] + 1,2-dihexadecanoyl-sn-glycerol 3-phosphate [cytosol] -> ADP [cytosol] + H+ [cytosol] + 1,2-dihexadecanoyl-sn-glycerol 3-phosphate [periplasm] + Phosphate [cytosol] | several | - | k141_109_32 | -
PA161abcpp: Phosphatidate transport via ABC system (n-C16:1, periplasm) | ATP [cytosol] + H2O [cytosol] + 1,2-dihexadec-9-enoyl-sn-glycerol 3-phosphate [cytosol] -> ADP [cytosol] + H+ [cytosol] + 1,2-dihexadec-9-enoyl-sn-glycerol 3-phosphate [periplasm] + Phosphate [cytosol] | several | - | k141_109_32 | -
PA180abcpp: Phosphatidate transport via ABC system (n-C18:0, periplasm) | ATP [cytosol] + H2O [cytosol] + 1,2-dioctadecanoyl-sn-glycerol 3-phosphate [cytosol] -> ADP [cytosol] + H+ [cytosol] + 1,2-dioctadecanoyl-sn-glycerol 3-phosphate [periplasm] + Phosphate [cytosol] | several | - | k141_109_32 | -
PA181abcpp: Phosphatidate transport via ABC system (n-C18:1, periplasm) | ATP [cytosol] + H2O [cytosol] + 1,2-dioctadec-11-enoyl-sn-glycerol 3-phosphate [cytosol] -> ADP [cytosol] + H+ [cytosol] + 1,2-dioctadec-11-enoyl-sn-glycerol 3-phosphate [periplasm] + Phosphate [cytosol] | several | - | k141_109_32 | -
PE120abcpp: Phosphatidylethanolamine transport via ABC system (n-C12:0, periplasm) | ATP [cytosol] + H2O [cytosol] + Phosphatidylethanolamine (didodecanoyl, n-C12:0) [cytosol] -> ADP [cytosol] + H+ [cytosol] + Phosphatidylethanolamine (didodecanoyl, n-C12:0) [periplasm] + Phosphate [cytosol] | several | - | k141_109_32 | -
PE140abcpp: Phosphatidylethanolamine transport via ABC system (n-C14:0, periplasm) | ATP [cytosol] + H2O [cytosol] + Phosphatidylethanolamine (ditetradecanoyl, n-C14:0) [cytosol] -> ADP [cytosol] + H+ [cytosol] + Phosphatidylethanolamine (ditetradecanoyl, n-C14:0) [periplasm] + Phosphate [cytosol] | several | - | k141_109_32 | -
PE141abcpp: Phosphatidylethanolamine transport via ABC system (n-C14:1, periplasm) | ATP [cytosol] + H2O [cytosol] + Phosphatidylethanolamine (ditetradec-7-enoyl, n-C14:1) [cytosol] -> ADP [cytosol] + H+ [cytosol] + Phosphatidylethanolamine (ditetradec-7-enoyl, n-C14:1) [periplasm] + Phosphate [cytosol] | several | - | k141_109_32 | -
PE160abcpp: Phosphatidylethanolamine transport via ABC system (n-C16:0, periplasm) | ATP [cytosol] + H2O [cytosol] + Phosphatidylethanolamine (dihexadecanoyl, n-C16:0) [cytosol] -> ADP [cytosol] + H+ [cytosol] + Phosphatidylethanolamine (dihexadecanoyl, n-C16:0) [periplasm] + Phosphate [cytosol] | several | - | k141_109_32 | -
PE161abcpp: Phosphatidylethanolamine transport via ABC system (n-C16:1, periplasm) | ATP [cytosol] + H2O [cytosol] + Phosphatidylethanolamine (dihexadec-9enoyl, n-C16:1) [cytosol] -> ADP [cytosol] + H+ [cytosol] + Phosphatidylethanolamine (dihexadec-9enoyl, n-C16:1) [periplasm] + Phosphate [cytosol] | several | - | k141_109_32 | -
PE180abcpp: Phosphatidylethanolamine transport via ABC system (n-C18:0, periplasm) | ATP [cytosol] + H2O [cytosol] + Phosphatidylethanolamine (dioctadecanoyl, n-C18:0) [cytosol] -> ADP [cytosol] + H+ [cytosol] + Phosphatidylethanolamine (dioctadecanoyl, n-C18:0) [periplasm] + Phosphate [cytosol] | several | - | k141_109_32 | -
PE181abcpp: Phosphatidylethanolamine transport via ABC system (n-C18:1, periplasm) | ATP [cytosol] + H2O [cytosol] + Phosphatidylethanolamine (dioctadec-11-enoyl, n-C18:1) [cytosol] -> ADP [cytosol] + H+ [cytosol] + Phosphatidylethanolamine (dioctadec-11-enoyl, n-C18:1) [periplasm] + Phosphate [cytosol] | several | - | k141_109_32 | -
PG120abcpp: Phosphatidylglycerol transport via ABC system (n-C12:0, periplasm) | ATP [cytosol] + H2O [cytosol] + Phosphatidylglycerol (didodecanoyl, n-C12:0) [cytosol] -> ADP [cytosol] + H+ [cytosol] + Phosphatidylglycerol (didodecanoyl, n-C12:0) [periplasm] + Phosphate [cytosol] | several | - | k141_109_32 | -
PG140abcpp: Phosphatidylglycerol transport via ABC system (n-C14:0, periplasm) | ATP [cytosol] + H2O [cytosol] + Phosphatidylglycerol (ditetradecanoyl, n-C14:0) [cytosol] -> ADP [cytosol] + H+ [cytosol] + Phosphatidylglycerol (ditetradecanoyl, n-C14:0) [periplasm] + Phosphate [cytosol] | several | - | k141_109_32 | -
PG141abcpp: Phosphatidylglycerol transport via ABC system (n-C14:1, periplasm) | ATP [cytosol] + H2O [cytosol] + Phosphatidylglycerol (ditetradec-7-enoyl, n-C14:1) [cytosol] -> ADP [cytosol] + H+ [cytosol] + Phosphatidylglycerol (ditetradec-7-enoyl, n-C14:1) [periplasm] + Phosphate [cytosol] | several | - | k141_109_32 | -
PG160abcpp: Phosphatidylglycerol transport via ABC system (n-C16:0, periplasm) | ATP [cytosol] + H2O [cytosol] + Phosphatidylglycerol (dihexadecanoyl, n-C16:0) [cytosol] -> ADP [cytosol] + H+ [cytosol] + Phosphatidylglycerol (dihexadecanoyl, n-C16:0) [periplasm] + Phosphate [cytosol] | several | - | k141_109_32 | -
PG161abcpp: Phosphatidylglycerol transport via ABC system (n-C16:1, periplasm) | ATP [cytosol] + H2O [cytosol] + Phosphatidylglycerol (dihexadec-9-enoyl, n-C16:1) [cytosol] -> ADP [cytosol] + H+ [cytosol] + Phosphatidylglycerol (dihexadec-9-enoyl, n-C16:1) [periplasm] + Phosphate [cytosol] | several | - | k141_109_32 | -
PG180abcpp: Phosphatidylglycerol transport via ABC system (n-C18:0, periplasm) | ATP [cytosol] + H2O [cytosol] + Phosphatidylglycerol (dioctadecanoyl, n-C18:0) [cytosol] -> ADP [cytosol] + H+ [cytosol] + Phosphatidylglycerol (dioctadecanoyl, n-C18:0) [periplasm] + Phosphate [cytosol] | several | - | k141_109_32 | -
PG181abcpp: Phosphatidylglycerol transport via ABC system (n-C18:1, periplasm) | ATP [cytosol] + H2O [cytosol] + Phosphatidylglycerol (dioctadec-11-enoyl, n-C18:1) [cytosol] -> ADP [cytosol] + H+ [cytosol] + Phosphatidylglycerol (dioctadec-11-enoyl, n-C18:1) [periplasm] + Phosphate [cytosol] | several | - | k141_109_32 | -
PGP120abcpp: Phosphatidylglycerophosphate transport via ABC system (n-C12:0, periplasm) | ATP [cytosol] + H2O [cytosol] + Phosphatidylglycerophosphate (didodecanoyl, n-C12:0) [cytosol] -> ADP [cytosol] + H+ [cytosol] + Phosphatidylglycerophosphate (didodecanoyl, n-C12:0) [periplasm] + Phosphate [cytosol] | several | - | k141_109_32 | -
PGP140abcpp: Phosphatidylglycerophosphate transport via ABC system (n-C14:0, periplasm) | ATP [cytosol] + H2O [cytosol] + Phosphatidylglycerophosphate (ditetradecanoyl, n-C14:0) [cytosol] -> ADP [cytosol] + H+ [cytosol] + Phosphatidylglycerophosphate (ditetradecanoyl, n-C14:0) [periplasm] + Phosphate [cytosol] | several | - | k141_109_32 | -
PGP141abcpp: Phosphatidylglycerophosphate transport via ABC system (n-C14:1, periplasm) | ATP [cytosol] + H2O [cytosol] + Phosphatidylglycerophosphate (ditetradec-7-enoyl, n-C14:1) [cytosol] -> ADP [cytosol] + H+ [cytosol] + Phosphatidylglycerophosphate (ditetradec-7-enoyl, n-C14:1) [periplasm] + Phosphate [cytosol] | several | - | k141_109_32 | -
PGP160abcpp: Phosphatidylglycerophosphate transport via ABC system (n-C16:0, periplasm) | ATP [cytosol] + H2O [cytosol] + Phosphatidylglycerophosphate (dihexadecanoyl, n-C16:0) [cytosol] -> ADP [cytosol] + H+ [cytosol] + Phosphatidylglycerophosphate (dihexadecanoyl, n-C16:0) [periplasm] + Phosphate [cytosol] | several | - | k141_109_32 | -
PGP161abcpp: Phosphatidylglycerophosphate transport via ABC system (n-C16:1, periplasm) | ATP [cytosol] + H2O [cytosol] + Phosphatidylglycerophosphate (dihexadec-9-enoyl, n-C16:1) [cytosol] -> ADP [cytosol] + H+ [cytosol] + Phosphatidylglycerophosphate (dihexadec-9-enoyl, n-C16:1) [periplasm] + Phosphate [cytosol] | several | - | k141_109_32 | -
PGP180abcpp: Phosphatidylglycerophosphate transport via ABC system (n-C18:0, periplasm) | ATP [cytosol] + H2O [cytosol] + Phosphatidylglycerophosphate (dioctadecanoyl, n-C18:0) [cytosol] -> ADP [cytosol] + H+ [cytosol] + Phosphatidylglycerophosphate (dioctadecanoyl, n-C18:0) [periplasm] + Phosphate [cytosol] | several | - | k141_109_32 | -
PGP181abcpp: Phosphatidylglycerophosphate transport via ABC system (n-C18:1, periplasm) | ATP [cytosol] + H2O [cytosol] + Phosphatidylglycerophosphate (dioctadec-11-enoyl, n-C18:1) [cytosol] -> ADP [cytosol] + H+ [cytosol] + Phosphatidylglycerophosphate (dioctadec-11-enoyl, n-C18:1) [periplasm] + Phosphate [cytosol] | several | - | k141_109_32 | -
PIt7ipp: Phosphate transport in via three Na+ symporter (periplasm) | 3 Sodium [periplasm] + Phosphate [periplasm] -> 3 Sodium [cytosol] + Phosphate [cytosol] | several | - | k141_16_13 | -
PPA_1pp: Inorganic diphosphatase (one proton translocation) (periplasm) | H2O [cytosol] + Diphosphate [cytosol] -> H+ [periplasm] + 2 Phosphate [cytosol] | several | 3.6.1.1 | k141_109_6 | -
PROGLYabcpp: L-Prolinylglycine (Pro-Gly) transport via ABC system (periplasm) | ATP [cytosol] + H2O [cytosol] + L-Prolinylglycine [periplasm] -> ADP [cytosol] + H+ [cytosol] + Phosphate [cytosol] + L-Prolinylglycine [cytosol] | several | - | k141_24_139 | -
PROabcpp: L-proline transport via ABC system (periplasm) | ATP [cytosol] + H2O [cytosol] + L-Proline [periplasm] -> ADP [cytosol] + H+ [cytosol] + Phosphate [cytosol] + L-Proline [cytosol] | several | - | k141_106_5 or k141_17_297 or k141_29_8 or (k141_106_5 and k141_106_6) or (k141_106_5 and k141_106_6 and k141_106_7) | -
PTRCabcpp: Putrescine transport via ABC system (periplasm) | ATP [cytosol] + H2O [cytosol] + Putrescine [periplasm] -> ADP [cytosol] + H+ [cytosol] + Phosphate [cytosol] + Putrescine [cytosol] | several | 3.6.3.31 | k141_6_6 or (k141_108_32 and k141_6_4) or (k141_6_4 and k141_6_6) or (k141_6_5 and k141_6_6) or (k141_108_32 and k141_6_4 and k141_6_5) or (k141_6_4 and k141_6_5 and k141_6_6) or (k141_6_4 and k141_6_5 and k141_77_15) | -
P_XYLtpp: P methyltoluene passive diffusion | P-methyltoluene [periplasm] -> P-methyltoluene [cytosol] | several | - | - | -
RHAP100tpp: R 3 Hydroxyphenyl acid transport diffusion C100   periplasm | 3 Hydroxy 10 phenyldecanoic acid [periplasm] <-> 3 Hydroxy 10 phenyldecanoic acid [cytosol] | several | - | - | -
RHAP50tpp: R 3 Hydroxyphenyl acid transport diffusion C50   periplasm | 3 Hydroxy 5 phenylpentanoic acic [periplasm] <-> 3 Hydroxy 5 phenylpentanoic acic [cytosol] | several | - | - | -
RHAP60tpp: R 3 Hydroxyphenyl acid transport diffusion C60   periplasm | 3 Hydroxy 6 phenylhexanoic acid [periplasm] <-> 3 Hydroxy 6 phenylhexanoic acid [cytosol] | several | - | - | -
RHAP70tpp: R 3 Hydroxyphenyl acid transport diffusion C70   periplasm | 3 Hydroxy 7 phenylheptanoic acid [periplasm] <-> 3 Hydroxy 7 phenylheptanoic acid [cytosol] | several | - | - | -
RHAP80tpp: R 3 Hydroxyphenyl acid transport diffusion C80   periplasm | 3 Hydroxy 8 phenyloctanoic acid [periplasm] <-> 3 Hydroxy 8 phenyloctanoic acid [cytosol] | several | - | - | -
RHAP90tpp: R 3 Hydroxyphenyl acid transport diffusion C90   periplasm | 3 Hydroxy 9 phenylnonanoic acid [periplasm] <-> 3 Hydroxy 9 phenylnonanoic acid [cytosol] | several | - | - | -
RIBabcpp: D-ribose transport via ABC system (periplasm) | ATP [cytosol] + H2O [cytosol] + D-Ribose [periplasm] -> ADP [cytosol] + H+ [cytosol] + Phosphate [cytosol] + D-Ribose [cytosol] | several | 3.6.3.17 | k141_109_11 or k141_123_201 or k141_44_27 | -
RMNtpp: L-rhamnose transport via proton symport (periplasm) | H+ [periplasm] + L-Rhamnose [periplasm] -> H+ [cytosol] + L-Rhamnose [cytosol] | several | - | k141_3_20 | -
SALCHS4abcpp: Salmochelin S4 transport via ABC system periplasm | ATP [cytosol] + H2O [cytosol] + Salmochelin-S4 [cytosol] -> ADP [cytosol] + H+ [cytosol] + Phosphate [cytosol] + Salmochelin-S4 [periplasm] | several | - | k141_109_32 | -
SO3abcpp: Sulfite transport via ABC system (periplasm) | ATP [cytosol] + H2O [cytosol] + Sulfite [periplasm] -> ADP [cytosol] + H+ [cytosol] + Phosphate [cytosol] + Sulfite [cytosol] | several | - | k141_17_8 | -
SO4t4pp_1: Sulfate transport via sodium symport | Sodium [periplasm] + Sulfate [periplasm] -> Sodium [cytosol] + Sulfate [cytosol] | several | - | k141_44_3 | -
SUCptspp: Sucrose transport via PEP:Pyr  (periplasm) | Phosphoenolpyruvate [cytosol] + Sucrose [periplasm] -> Pyruvate [cytosol] + Sucrose 6-phosphate [cytosol] | several | - | k141_67_42 | -
TARTt2_3pp: D-tartrate transport via proton symport (3 H) (periplasm) | 3 H+ [periplasm] + D-tartrate [periplasm] -> 3 H+ [cytosol] + D-tartrate [cytosol] | several | - | k141_35_7 | -
THMDt2pp: Thymidine transport in via proton symport (periplasm) | H+ [periplasm] + Thymidine [periplasm] -> H+ [cytosol] + Thymidine [cytosol] | several | - | k141_98_56 | -
THRabcpp: L-threonine transport via ABC system (periplasm) | ATP [cytosol] + H2O [cytosol] + L-Threonine [periplasm] -> ADP [cytosol] + H+ [cytosol] + Phosphate [cytosol] + L-Threonine [cytosol] | several | - | k141_17_6 or (k141_17_6 and k141_44_27) | -
TNTtpp: Trinitrotoluene transport via diffusion  periplasm to cytosol  irreversible | 2 4 6 Trinitrotoluene [periplasm] -> 2 4 6 Trinitrotoluene [cytosol] | several | - | - | -
TOLtpp: Toluene transport via diffusion | Toluene [periplasm] -> Toluene [cytosol] | several | - | - | -
TREptspp: Trehalose transport via PEP:Pyr PTS (periplasm) | Phosphoenolpyruvate [cytosol] + Trehalose [periplasm] -> Pyruvate [cytosol] + Alpha,alpha'-Trehalose 6-phosphate [cytosol] | several | 2.7.1.69 | k141_67_42 | -
TTRCYCt2pp: Tetracycline transport | H+ [periplasm] + Tetracycline [periplasm] -> H+ [cytosol] + Tetracycline [cytosol] | several | - | - | -
URATEtpp: Uric acid transporter | H+ [periplasm] + Urate [periplasm] -> H+ [cytosol] + Urate [cytosol] | several | - | k141_21_42 | -
URAt2pp: Uracil transport in via proton symport (periplasm) | H+ [periplasm] + Uracil [periplasm] -> H+ [cytosol] + Uracil [cytosol] | several | - | k141_104_121 or k141_21_42 | -
UREAtpp: Urea transport via facilitate diffusion (periplasm) | Urea [periplasm] <-> Urea [cytosol] | several | - | k141_86_166 | -
URIt2pp: Uridine transport in via proton symport (periplasm) | H+ [periplasm] + Uridine [periplasm] -> H+ [cytosol] + Uridine [cytosol] | several | - | k141_98_56 | -
VALabcpp: L-valine transport via ABC system (periplasm) | ATP [cytosol] + H2O [cytosol] + L-Valine [periplasm] -> ADP [cytosol] + H+ [cytosol] + Phosphate [cytosol] + L-Valine [cytosol] | several | - | k141_17_6 or k141_29_8 or (k141_17_297 and k141_17_6) or (k141_17_6 and k141_44_27) | -
XANt2pp: Xanthine transport in via proton symport (periplasm) | H+ [periplasm] + Xanthine [periplasm] -> H+ [cytosol] + Xanthine [cytosol] | several | - | k141_104_121 or k141_21_42 | -
XTSNt2rpp: Xanthosine transport via proton symport (periplasm) | H+ [periplasm] + Xanthosine [periplasm] -> H+ [cytosol] + Xanthosine [cytosol] | several | - | k141_98_56 | -
XYLt2pp: D-xylose transport in via proton symport (periplasm) | H+ [periplasm] + D-Xylose [periplasm] -> H+ [cytosol] + D-Xylose [cytosol] | several | - | k141_24_436 or k141_98_120 | -
4HBZt3pp: 4-hydroxybenzoate transport out via antiporter | 4-Hydroxybenzoate [cytosol] + H+ [periplasm] -> 4-Hydroxybenzoate [periplasm] + H+ [cytosol] | several | - | k141_5_5 | -
UHBZ1t_pp: UHBZ1t LPAREN pp RPAREN | 4-Hydroxybenzoate [periplasm] + H+ [periplasm] -> 4-Hydroxybenzoate [cytosol] + H+ [cytosol] | several | - | - | -
AI2abcpp: Autoinducer-2 ABC transporter | ATP [cytosol] + H2O [cytosol] + (2R,4S)-2-methyl-2,3,3,4-tetrahydroxytetrahydrofuran [periplasm] -> ADP [cytosol] + H+ [cytosol] + (2R,4S)-2-methyl-2,3,3,4-tetrahydroxytetrahydrofuran [cytosol] + Phosphate [cytosol] | several | - | k141_44_27 | -
AI2tpp: Quorum signal AI-2 exporter | (2R,4S)-2-methyl-2,3,3,4-tetrahydroxytetrahydrofuran [cytosol] -> (2R,4S)-2-methyl-2,3,3,4-tetrahydroxytetrahydrofuran [periplasm] | several | - | - | -
ARBabcpp: L-arabinose transport via ABC system (periplasm) | L-Arabinose [periplasm] + ATP [cytosol] + H2O [cytosol] -> ADP [cytosol] + L-Arabinose [cytosol] + H+ [cytosol] + Phosphate [cytosol] | several | 3.6.3.17 | k141_123_201 or k141_27_163 | -
ARBt3ipp: L-arabinose transport via proton antiport (periplasm) | L-Arabinose [cytosol] + H+ [periplasm] -> L-Arabinose [periplasm] + H+ [cytosol] | several | - | k141_68_27 | -
ARBt2rpp: L-arabinose transport via proton symport (periplasm) | L-Arabinose [periplasm] + H+ [periplasm] -> L-Arabinose [cytosol] + H+ [cytosol] | several | - | k141_78_94 | -
ASO4rt2rpp: Arsenate reversible transport via symport (periplasm) | Arsenate [periplasm] + H+ [periplasm] -> Arsenate [cytosol] + H+ [cytosol] | several | - | k141_13_34 | -
ASO4t4pp: Arsenate transporter via sodium antiport (periplasm) | Arsenate [cytosol] + Sodium [periplasm] -> Arsenate [periplasm] + Sodium [cytosol] | several | - | k141_24_427 | -
CD2t4pp: Cadmium (Cd+2) transport out via proton antiport (periplasm) | Cadmium [cytosol] + H+ [periplasm] + Potassium [periplasm] -> Cadmium [periplasm] + H+ [cytosol] + Potassium [cytosol] | several | - | k141_17_134 or (k141_104_127 and k141_123_205) | -
NH4t4pp: Ammonium transport out via K+ antiport (periplasm) | Potassium [cytosol] + Ammonium [periplasm] -> Potassium [periplasm] + Ammonium [cytosol] | several | - | k141_44_8 | -
COBALTt4pp: Cobalt transport out via proton antiporter (periplasm) | Co2+ [cytosol] + H+ [periplasm] + Potassium [periplasm] -> Co2+ [periplasm] + H+ [cytosol] + Potassium [cytosol] | several | - | k141_17_134 or (k141_104_127 and k141_123_205) | -
FE2t4pp: Iron(II) transport out via antiport (periplasm) | Fe2+ [cytosol] + H+ [periplasm] + Potassium [periplasm] -> Fe2+ [periplasm] + H+ [cytosol] + Potassium [cytosol] | several | - | k141_17_134 or (k141_104_127 and k141_123_205) | -
FE2Gabcpp: Iron (II) transport via ABC system (GTP) (periplasm) | Fe2+ [periplasm] + GTP [cytosol] + H2O [cytosol] -> Fe2+ [cytosol] + GDP [cytosol] + H+ [cytosol] + Phosphate [cytosol] | several | - | k141_108_199 | -
HKtpp: H+/K+ gastric/non-gastric P-ATPase and ABC ATPase (periplasm) | ATP [cytosol] + H2O [cytosol] + Potassium [periplasm] -> ADP [cytosol] + H+ [periplasm] + Potassium [cytosol] + Phosphate [cytosol] | several | 3.6.3.10, 3.6.3.12 | k141_30_1 and k141_30_2 and k141_30_3 | -
NI2t4pp: Nickel transport out via antiport (periplasm) | H+ [periplasm] + Potassium [periplasm] + Nickel [cytosol] -> H+ [cytosol] + Potassium [cytosol] + Nickel [periplasm] | several | - | k141_17_134 or (k141_104_127 and k141_123_205) | -
ZN2t4pp: Zinc transport out via antiport (periplasm) | H+ [periplasm] + Potassium [periplasm] + Zinc [cytosol] -> H+ [cytosol] + Potassium [cytosol] + Zinc [periplasm] | several | - | k141_17_134 or (k141_104_127 and k141_123_205) | -
CRNDabcpp: D-carnitine transport via ABC system (periplasm) | ATP [cytosol] + D-Carnitine [periplasm] + H2O [cytosol] -> ADP [cytosol] + D-Carnitine [cytosol] + H+ [cytosol] + Phosphate [cytosol] | several | - | (k141_106_5 and k141_106_6) or (k141_106_5 and k141_106_6 and k141_106_7) | -
CRNt8pp: L-carnitine/D-carnitine antiporter (periplasm) | D-Carnitine [cytosol] + L-Carnitine [periplasm] -> D-Carnitine [periplasm] + L-Carnitine [cytosol] | several | - | - | -
CRO4abcpp: Chromate transport via ABC system (periplasm) | ATP [cytosol] + Chromate [periplasm] + H2O [cytosol] -> ADP [cytosol] + Chromate [cytosol] + H+ [cytosol] + Phosphate [cytosol] | several | - | k141_17_8 | -
CRO4t3pp: Chromate transport out via proton antiport (cytoplasm to periplasm) | Chromate [cytosol] + H+ [periplasm] -> Chromate [periplasm] + H+ [cytosol] | several | - | k141_91_10 | -
CYSabc2pp: L-cysteine export via ABC system (cytoplasm to periplasm) | ATP [cytosol] + L-Cysteine [cytosol] + H2O [cytosol] -> ADP [cytosol] + L-Cysteine [periplasm] + H+ [cytosol] + Phosphate [cytosol] | several | 3.6.3.21 | k141_109_32 or k141_98_14 or (k141_109_32 and k141_10_23) or (k141_10_23 and k141_6_21) or (k141_10_23 and k141_98_14) | -
CYSabcpp: L-cysteine uptake via ABC system (periplasm) | ATP [cytosol] + L-Cysteine [periplasm] + H2O [cytosol] -> ADP [cytosol] + L-Cysteine [cytosol] + H+ [cytosol] + Phosphate [cytosol] | several | 3.6.3.21 | k141_109_11 | -
DARBabcpp: D-arabinose transport via ABC system (periplasm) | D Arabinose [periplasm] + ATP [cytosol] + H2O [cytosol] -> ADP [cytosol] + D Arabinose [cytosol] + H+ [cytosol] + Phosphate [cytosol] | several | - | k141_27_163 | -
DARBt3ipp: D-arabinose transport via proton antiport (periplasm) | D Arabinose [cytosol] + H+ [periplasm] -> D Arabinose [periplasm] + H+ [cytosol] | several | - | k141_68_27 | -
DARBt2rpp: D-arabinose transport via proton symport (periplasm) | D Arabinose [periplasm] + H+ [periplasm] -> D Arabinose [cytosol] + H+ [cytosol] | several | - | k141_78_94 | -
GLYBabcpp: Glycine betaine transport via ABC system (periplasm) | ATP [cytosol] + Glycine betaine [periplasm] + H2O [cytosol] -> ADP [cytosol] + Glycine betaine [cytosol] + H+ [cytosol] + Phosphate [cytosol] | several | - | k141_106_5 or (k141_106_5 and k141_106_6) or (k141_106_5 and k141_106_6 and k141_106_7) | -
GLYBt3pp: Glycine betaine transport via proton antiport (periplasm) | Glycine betaine [cytosol] + H+ [periplasm] -> Glycine betaine [periplasm] + H+ [cytosol] | several | - | - | -
GLYt4pp: Glycine transport in via sodium symport (periplasm) | Glycine [periplasm] + Sodium [periplasm] -> Glycine [cytosol] + Sodium [cytosol] | several | - | k141_21_39 | -
GLYtpp: Glycine transport via facillitated diffusion | Glycine [cytosol] <-> Glycine [periplasm] | several | - | k141_86_166 | -
GTHRDabc2pp: Glutathione export via ABC system (cytoplasm to periplasm) | ATP [cytosol] + Reduced glutathione [cytosol] + H2O [cytosol] -> ADP [cytosol] + Reduced glutathione [periplasm] + H+ [cytosol] + Phosphate [cytosol] | several | - | k141_109_32 or k141_98_14 or (k141_109_32 and k141_10_23) or (k141_10_23 and k141_6_21) or (k141_10_23 and k141_98_14) | -
GTHRDabcpp: Reduced glutathione via ABC system (periplasm) | ATP [cytosol] + Reduced glutathione [periplasm] + H2O [cytosol] -> ADP [cytosol] + Reduced glutathione [cytosol] + H+ [cytosol] + Phosphate [cytosol] | several | - | k141_103_2 | -
LYSabcpp: L-lysine transport via ABC system (periplasm) | ATP [cytosol] + H2O [cytosol] + L-Lysine [periplasm] -> ADP [cytosol] + H+ [cytosol] + L-Lysine [cytosol] + Phosphate [cytosol] | several | 3.6.3.21 | k141_109_11 or k141_17_8 | -
LYSt3pp: L-lysine transport out via proton antiport (cytoplasm to periplasm) | H+ [periplasm] + L-Lysine [cytosol] -> H+ [cytosol] + L-Lysine [periplasm] | several | - | k141_104_85 | -
MELIBt2pp: Melibiose transport in via symport (periplasm) | H+ [periplasm] + Melibiose [periplasm] -> H+ [cytosol] + Melibiose [cytosol] | several | - | - | -
MELIBt3ipp: Melibiose transport in via antiport (periplasm) | H+ [periplasm] + Melibiose [cytosol] -> H+ [cytosol] + Melibiose [periplasm] | several | - | k141_68_27 | -
MN2tipp: Manganese transport in via permease (no H+) | Manganese [cytosol] -> Manganese [periplasm] | several | - | k141_81_177 | -
MNt2pp: Manganese (Mn+2) transport in via proton symport (periplasm) | H+ [periplasm] + Manganese [periplasm] -> H+ [cytosol] + Manganese [cytosol] | several | - | k141_20_14 or k141_67_59 | -
PHEME2abcpp: Protoheme transport via ABC system  periplasm to cytosol | ATP [cytosol] + H2O [cytosol] + Protoheme [periplasm] -> ADP [cytosol] + H+ [cytosol] + Protoheme [cytosol] + Phosphate [cytosol] | several | - | k141_123_264 and k141_17_244 | -
PHEMEabcpp: Protoheme transport via ABC system (periplasm) | ATP [cytosol] + H2O [cytosol] + Protoheme [cytosol] -> ADP [cytosol] + H+ [cytosol] + Protoheme [periplasm] + Phosphate [cytosol] | several | 3.6.3.41 | k141_103_2 | -
SPMDabcpp: Spermidine transport via ABC system (periplasm) | ATP [cytosol] + H2O [cytosol] + Spermidine [periplasm] -> ADP [cytosol] + H+ [cytosol] + Phosphate [cytosol] + Spermidine [cytosol] | several | 3.6.3.31 | k141_6_6 or (k141_6_4 and k141_6_6) or (k141_6_5 and k141_6_6) or (k141_6_4 and k141_6_5 and k141_6_6) | -
SPMDt3pp: Spermidine transport out via proton antiport (periplasm) | H+ [periplasm] + Spermidine [cytosol] -> H+ [cytosol] + Spermidine [periplasm] | several | - | - | -